Cardiolipin Biosynthesis CL(14:1(11Z)/14:1(11Z)/14:1(11Z)/28:1(9Z)) (PW009340)

Organism: Saccharomyces cerevisiae S288C
Source: YMDB

Reactions of these enzymes among the pathway's metabolites:
1. PA(14:1(11Z)/14:1(11Z)) + Hydrogen Ion + Cytidine triphosphate => Pyrophosphate + CDP-DG(14:1(11Z)/14:1(11Z)); enzyme: Phosphatidate cytidylyltransferase (CDS1), Phosphatidate cytidylyltransferase, mitochondrial (TAM41)
2. CDP-DG(14:1(11Z)/14:1(11Z)) + Glycerol 3-phosphate => PGP(16:0/16:0) + Hydrogen Ion + Cytidine monophosphate; enzyme: CDP-diacylglycerol--glycerol-3-phosphate 3-phosphatidyltransferase (PGS1)
3. PGP(16:0/16:0) + water => phosphate + PG(16:0/16:0); enzyme: Phosphatidylglycerophosphatase GEP4, mitochondrial (GEP4)
4. PG(16:0/16:0) + CDP-DG(14:1(11Z)/28:1(9Z)) => Cytidine monophosphate + Hydrogen Ion + CL(14:1(11Z)/14:1(11Z)/14:1(11Z)/28:1(9Z)); enzyme: Cardiolipin synthase (CRD1)
5. CL(14:1(11Z)/14:1(11Z)/14:1(11Z)/28:1(9Z)) => 1-MLCL(0:0/16:0/16:0/16:0); enzyme: Cld1p (N1P9W4)
6. 2-MLCL(16:0/16:0/16:0/0:0) => CL(14:1(11Z)/14:1(11Z)/14:1(11Z)/28:1(9Z)); enzyme: Taz1p (N1NWI7)

Proteins:
Probable 1-acyl-sn-glycerol-3-phosphate acyltransferase (SLC1, YDL052C, P33333); Glycerol-3-phosphate O-acyltransferase 1 (GPT1, YBL011W, P32784); Glycerol-3-phosphate O-acyltransferase 2 (GPT2, YKR067W, P36148); Lysophospholipid acyltransferase (ALE1, YOR175C, Q08548); CDP-diacylglycerol--glycerol-3-phosphate 3-phosphatidyltransferase (PGS1, YCL004W, P25578); Phosphatidate cytidylyltransferase (CDS1, YBR029C, P38221); Cardiolipin synthase (CRD1, YDL142C, Q07560); Lipase 5 (TGL5, YOR081C, Q12043); Lipase 4 (TGL4, YKR089C, P36165); Phosphatidylglycerophosphatase GEP4, mitochondrial (GEP4, YHR100C, P38812); Taz1p (N1NWI7); Cld1p (N1P9W4); Mitochondrial distribution and morphology protein 35 (MDM35, YKL053C-A, O60200); Mitochondrial distribution and morphology protein 10 (MDM10, YAL010C, P18409); Maintenance of mitochondrial morphology protein 1 (MMM1, YLL006W, P41800); Mitochondrial distribution and morphology protein 34 (MDM34, YGL219C, P53083); Phosphatidate cytidylyltransferase, mitochondrial (TAM41, YGR046W, P53230); Protein UPS1, mitochondrial (UPS1, YLR193C, Q05776); Lysophosphatidic acid:oleoyl-CoA acyltransferase 1 (LOA1, YPR139C, Q06508); Mitochondrial distribution and morphology protein 12 (MDM12, YOL009C, Q92328)

Metabolites:
Coenzyme A; Glycerol 3-phosphate; Pyrophosphate; LPA(16:0/0:0); Cytidine triphosphate; Palmityl-CoA; Dihydroxyacetone phosphate; Cytidine monophosphate; NADPH; NADP; hexadec-2-enoyl-CoA; palmitoyl-CoA; hydron; water; phosphate; PA(16:0/16:1(9Z)); CL(14:1(11Z)/14:1(11Z)/14:1(11Z)/28:1(9Z)); 1-MLCL(0:0/16:0/16:0/16:0); 2-MLCL(16:0/16:0/16:0/0:0); CDP-DG(14:1(11Z)/14:1(11Z)); CDP-DG(14:1(11Z)/28:1(9Z)); PA(14:1(11Z)/14:1(11Z)); PGP(16:0/16:0); PG(16:0/16:0); Glycerone phosphate